model_1 (rafaefarrukh/BSc_Thesis): Starch and sucrose metabolism
Organism: an organism or community that the file does not name
8 reactions and 8 genes.
The model file names no subsystems; reactions are grouped by the subsystem or pathway that their identifiers have in BiGG, VMH, KEGG or MetaCyc, so a group may be only a fragment of its pathway.

1. 6PHBG_2
   Cellobiose 6 phosphate C12H21O14P + H2O → D-Glucose 6-phosphate + D-Glucose + 2 H+  (cytosol)
   Genes: BHNFPM_04316 or BHNFPM_04386

2. Beta-fructofuranosidase (FFSD1r)
   H2O + Alpha,alpha'-Trehalose 6-phosphate ⇌ D-Fructose + D-Glucose 6-phosphate  (cytosol)
   Genes: BHNFPM_04303

3. Maltose 6  phosphate glucosidase (MAL6PG), EC 3.2.1.122
   H2O + Maltose 6'-phosphate ⇌ D-Glucose 6-phosphate + D-Glucose  (cytosol)
   Genes: BHNFPM_04303

4. Beta-glucosidase (BGLA), EC 3.2.1.21, 3.2.1.74
   Cellobiose + H2O ⇌ 2 D-Glucose  (cytosol)
   Genes: BHNFPM_04421

5. Beta-glucoside kinase (BGLK)
   ATP + Cellobiose + H2O → ADP + D-Glucose 6-phosphate + D-Glucose + H+  (cytosol)
   Genes: BHNFPM_03981

6. Alpha glucosidase (MALT), EC 3.2.1.20
   H2O + Maltose → 2 D-Glucose  (cytosol)
   Genes: BHNFPM_02986

7. MNXR86162 (PEPA)
   Maltose + Phosphate → H2O + Maltose 6'-phosphate  (cytosol)
   Genes: BHNFPM_04433

8. PGMT_2
   Beta D Glucose 1 phosphate → D-Glucose 6-phosphate  (cytosol)
   Genes: BHNFPM_04236 Closed in the default model.

Genes: BHNFPM_04316, BHNFPM_04386, BHNFPM_04421, BHNFPM_03981, BHNFPM_04303, BHNFPM_02986, BHNFPM_04433, BHNFPM_04236